AGORA2 Enterococcus faecium UAA722: Ubiquinone and other terpenoid-quinone biosynthesis
Organism: Enterococcus faecium UAA722
19 reactions and 2 genes.

1. isochorismate synthase (ICHORS), EC 5.4.99.6
   chorismate ⇌ Isochorismate  (cytosol)

2. 2 succinyl 6 hydroxy 2 4 cyclohexadiene 1 carboxylate synthase (2S6HCC), EC 4.2.99.20, 2.2.1.9
   2-Oxoglutarate + H+ + Isochorismate ⇌ 2-Succinyl-6-hydroxy-2,4-cyclohexadiene-1-carboxylate + CO2 + Pyruvate  (cytosol)

3. O-succinylbenzoate-CoA synthase (SUCBZS), EC 4.2.1.-
   2-Succinyl-6-hydroxy-2,4-cyclohexadiene-1-carboxylate → H2O + o-Succinylbenzoate  (cytosol)

4. o-succinylbenzoate-CoA ligase (SUCBZL), EC 6.2.1.26
   ATP + CoA + o-Succinylbenzoate → AMP + Diphosphate + O-Succinylbenzoyl-CoA  (cytosol)

5. 1,4-dihydroxy-2-naphthoyl-CoA synthase (DHNAS)
   H+ + O-Succinylbenzoyl-CoA → 1,4-Dihydroxy-2-naphthoyl-CoA + H2O  (cytosol)

6. 1,4-dihydroxy-2-naphthoyl-CoA hydrolase (NCOAH)
   1,4-Dihydroxy-2-naphthoyl-CoA + H2O → CoA + 1,4-Dihydroxy-2-naphthoate + H+  (cytosol)

7. 1,4-dihydroxy-2-naphthoate octaprenyltransferase (DHNAOT)
   1,4-Dihydroxy-2-naphthoate + all-trans-Octaprenyl diphosphate → 2-Demethylmenaquinone 8 + CO2 + H+ + Diphosphate  (cytosol)
   Genes: 1157460.3.1638.peg

8. S-adenosylmethione:2-demthylmenaquinone methyltransferase (menaquinone 8) (AMMQT8r)
   2-Demethylmenaquinone 8 + S-Adenosyl-L-methionine ⇌ S-Adenosyl-L-homocysteine + H+ + Menaquinone 8  (cytosol)

9. S-adenosylmethione,2-demthylmenaquinone methyltransferase (menaquinone 7) (AMMQT72)
   S-Adenosyl-L-homocysteine + Menaquinol 7 + NADP+ → 2-Demethylmenaquinone 7 + S-Adenosyl-L-methionine + NADPH  (cytosol)

10. 1,4-dihydroxy-2-naphthoate polyprenyltransferase (DHNAOT7), EC 2.5.1.74
   2-Demethylmenaquinone 7 + CO2 + NADH + Diphosphate → 1,4-Dihydroxy-2-naphthoate + all-trans-Heptaprenyl diphosphate + NAD+  (cytosol)

11. 1,4-dihydroxy-2-naphthoate octaprenyltransferase (DHNAOT4), EC 2.5.1.74
   1,4-Dihydroxy-2-naphthoate + H+ + all-trans-Octaprenyl diphosphate → 2-Demethylmenaquinol 8 + CO2 + Diphosphate  (cytosol)

12. S-adenosylmethione:2-demthylmenaquinole methyltransferase (menaquinone 8) (AMMQLT8), EC 2.1.1.163
   2-Demethylmenaquinol 8 + S-Adenosyl-L-methionine → S-Adenosyl-L-homocysteine + H+ + Menaquinol 8  (cytosol)

13. 3-Dimethylubiquinonol 3-methyltransferase (DMQMT), EC 2.1.1.64
   2-Octaprenyl-3-methyl-5-hydroxy-6-methoxy-1,4-benzoquinol + S-Adenosyl-L-methionine → S-Adenosyl-L-homocysteine + H+ + Ubiquinol-8  (cytosol)

14. 2-Octaprenyl-6-methoxy-benzoquinol methylase (OMBZLM), EC 2.1.1.201
   2-Octaprenyl-6-methoxy-1,4-benzoquinol + S-Adenosyl-L-methionine → 2-Octaprenyl-3-methyl-6-methoxy- 1,4-benzoquinol + S-Adenosyl-L-homocysteine + H+  (cytosol)

15. 2-Octaprenyl-3-methyl-6-methoxy-1,4-benzoquinol hydroxylase (anaerobic) (OMMBLHX3), EC 1.14.13.-
   2-Octaprenyl-3-methyl-6-methoxy- 1,4-benzoquinol + 2 ATP + 3 H2O + NAD+ → 2-Octaprenyl-3-methyl-5-hydroxy-6-methoxy-1,4-benzoquinol + 2 ADP + 3 H+ + NADH + 2 phosphate  (cytosol)

16. naphthoate synthase (NPHS), EC 4.1.3.36
   O-Succinylbenzoyl-CoA → CoA + 1,4-Dihydroxy-2-naphthoate  (cytosol)

17. 2-octaprenyl-6-methoxyphenol hydroxylase (anaerobic) (OMPHHX3), EC 1.14.13.-
   2-Octaprenyl-6-methoxyphenol + 2 ATP + 3 H2O + NAD+ → 2-Octaprenyl-6-methoxy-1,4-benzoquinol + 2 ADP + 3 H+ + NADH + 2 phosphate  (cytosol)

18. Octaprenyl-hydroxybenzoate decarboxylase (OPHBDC), EC 4.1.1.-
   3-Octaprenyl-4-hydroxybenzoate + H+ → 2-Octaprenylphenol + CO2  (cytosol)
   Genes: 1157460.3.396_6.peg

19. 2-Octaprenylphenol hydroxylase (anaerobic) (OPHHX3)
   2-Octaprenylphenol + 2 ATP + 3 H2O + NAD+ → 2-Octaprenyl-6-hydroxyphenol + 2 ADP + 3 H+ + NADH + 2 phosphate  (cytosol)

Genes: 1157460.3.1638.peg, 1157460.3.396_6.peg